2-Oxocarboxylic acid metabolism - Lactococcus protaetiae
KEGG pathway lack01210
Organism: Lactococcus protaetiae (Prokaryotes > Bacteria > Bacilli > Lactococcus)
Projected from a reference pathway through KEGG orthologs, so not all of it need apply to this organism.
Class: Pathway map

Valine/isoleucine biosynthesis, pyruvate => valine / 2-oxobutanoate => isoleucine (module M00019, complete in this genome):
1. Pyruvate => (S)-2-Acetolactate. (S)-2-Acetolactate + CO2 <=> 2 Pyruvate (R00226, EC 2.2.1.6). Catalysed by acetolactate synthase I/II/III large subunit: FLP15_08835, alsS (FLP15_08890); acetolactate synthase I/III small subunit: ilvN (FLP15_08830).
2. (S)-2-Acetolactate <=> 3-Hydroxy-3-methyl-2-oxobutanoic acid (R05071, EC 1.1.1.86). Catalysed by ketol-acid reductoisomerase: ilvC (FLP15_08825).
3. 3-Hydroxy-3-methyl-2-oxobutanoic acid => (R)-2,3-Dihydroxy-3-methylbutanoate. (R)-2,3-Dihydroxy-3-methylbutanoate + NADP+ <=> 3-Hydroxy-3-methyl-2-oxobutanoic acid + NADPH + H+ (R04440, EC 1.1.1.86). Catalysed by ketol-acid reductoisomerase: ilvC.
Alternative to steps 2-3: (S)-2-Acetolactate => (R)-2,3-Dihydroxy-3-methylbutanoate. (R)-2,3-Dihydroxy-3-methylbutanoate + NADP+ <=> (S)-2-Acetolactate + NADPH + H+ (R04439, EC 1.1.1.86). Catalysed by ketol-acid reductoisomerase: ilvC.
4. (R)-2,3-Dihydroxy-3-methylbutanoate => 3-Methyl-2-oxobutanoic acid. (R)-2,3-Dihydroxy-3-methylbutanoate <=> 3-Methyl-2-oxobutanoic acid + H2O (R04441, EC 4.2.1.9). Catalysed by dihydroxy-acid dehydratase: ilvD (FLP15_08840).
5. 3-Methyl-2-oxobutanoic acid <=> L-Valine. L-Valine + 2-Oxoglutarate <=> 3-Methyl-2-oxobutanoic acid + L-Glutamate (R01214, EC 2.6.1.42). Catalysed by branched-chain amino acid aminotransferase: FLP15_09360.
6. New starting compound: 2-Oxobutanoate => (S)-2-Aceto-2-hydroxybutanoate. Pyruvate + 2-Oxobutanoate <=> (S)-2-Aceto-2-hydroxybutanoate + CO2 (R08648, EC 2.2.1.6). Catalysed by acetolactate synthase I/II/III large subunit: FLP15_08835, alsS; acetolactate synthase I/III small subunit: ilvN.
7. (S)-2-Aceto-2-hydroxybutanoate <=> (R)-3-Hydroxy-3-methyl-2-oxopentanoate (R05069, EC 1.1.1.86). Catalysed by ketol-acid reductoisomerase: ilvC.
8. (R)-3-Hydroxy-3-methyl-2-oxopentanoate => (R)-2,3-Dihydroxy-3-methylpentanoate. (R)-2,3-Dihydroxy-3-methylpentanoate + NADP+ <=> (R)-3-Hydroxy-3-methyl-2-oxopentanoate + NADPH + H+ (R05068, EC 1.1.1.86). Catalysed by ketol-acid reductoisomerase: ilvC.
9. (R)-2,3-Dihydroxy-3-methylpentanoate => (S)-3-Methyl-2-oxopentanoic acid. (R)-2,3-Dihydroxy-3-methylpentanoate <=> (S)-3-Methyl-2-oxopentanoic acid + H2O (R05070, EC 4.2.1.9). Catalysed by dihydroxy-acid dehydratase: ilvD.
10. (S)-3-Methyl-2-oxopentanoic acid <=> L-Isoleucine. L-Isoleucine + 2-Oxoglutarate <=> (S)-3-Methyl-2-oxopentanoic acid + L-Glutamate (R02199, EC 2.6.1.42). Catalysed by branched-chain amino acid aminotransferase: FLP15_09360.

Pyruvate oxidation, pyruvate => acetyl-CoA (module M00307, complete in this genome):
1. Pyruvate + Thiamin diphosphate => 2-(alpha-Hydroxyethyl)thiamine diphosphate. Pyruvate + Thiamin diphosphate <=> 2-(alpha-Hydroxyethyl)thiamine diphosphate + CO2 (R00014, EC 1.2.4.1, 2.2.1.6). Catalysed by pyruvate dehydrogenase E1 component subunit alpha: FLP15_02710; pyruvate dehydrogenase E1 component subunit beta: FLP15_02705; acetolactate synthase I/II/III large subunit: FLP15_08835, alsS; acetolactate synthase I/III small subunit: ilvN.
2. 2-(alpha-Hydroxyethyl)thiamine diphosphate + Enzyme N6-(lipoyl)lysine <=> [Dihydrolipoyllysine-residue acetyltransferase] S-acetyldihydrolipoyllysine + Thiamin diphosphate (R03270, EC 1.2.4.1). Catalysed by pyruvate dehydrogenase E1 component subunit alpha: FLP15_02710; pyruvate dehydrogenase E1 component subunit beta: FLP15_02705.
3. [Dihydrolipoyllysine-residue acetyltransferase] S-acetyldihydrolipoyllysine => Acetyl-CoA + Enzyme N6-(dihydrolipoyl)lysine. Acetyl-CoA + Enzyme N6-(dihydrolipoyl)lysine <=> CoA + [Dihydrolipoyllysine-residue acetyltransferase] S-acetyldihydrolipoyllysine (R02569, EC 2.3.1.12). Catalysed by pyruvate dehydrogenase E2 component (dihydrolipoyllysine-residue acetyltransferase): FLP15_02700.
Alternative to steps 1-3: Pyruvate => Acetyl-CoA. Pyruvate + CoA + NAD+ <=> Acetyl-CoA + CO2 + NADH + H+ (R00209, EC 1.2.1.104). Catalysed by pyruvate dehydrogenase E1 component subunit alpha: FLP15_02710; pyruvate dehydrogenase E1 component subunit beta: FLP15_02705; dihydrolipoyl dehydrogenase: lpdA (FLP15_02695); pyruvate dehydrogenase E2 component (dihydrolipoyllysine-residue acetyltransferase): FLP15_02700. Alternatively: 2 Reduced ferredoxin + Acetyl-CoA + CO2 + 2 H+ <=> 2 Oxidized ferredoxin + Pyruvate + CoA (R01196, EC 1.2.7.1). Catalysed by pyruvate-ferredoxin/flavodoxin oxidoreductase: nifJ (FLP15_05020). Alternatively: Pyruvate + CoA + Oxidized flavodoxin <=> Acetyl-CoA + CO2 + Reduced flavodoxin (R10866, EC 1.2.8.1). Catalysed by pyruvate-ferredoxin/flavodoxin oxidoreductase: nifJ.
4. Enzyme N6-(dihydrolipoyl)lysine => Enzyme N6-(lipoyl)lysine. Enzyme N6-(dihydrolipoyl)lysine + NAD+ <=> Enzyme N6-(lipoyl)lysine + NADH + H+ (R07618, EC 1.8.1.4). Catalysed by dihydrolipoyl dehydrogenase: lpdA.

Ornithine biosynthesis, glutamate => ornithine (module M00028, partly present):
1. L-Glutamate => N-Acetyl-L-glutamate. Acetyl-CoA + L-Glutamate <=> CoA + N-Acetyl-L-glutamate (R00259, EC 2.3.1.1). Catalysed by glutamate N-acetyltransferase / amino-acid N-acetyltransferase: argJ (FLP15_08730).
2. N-Acetyl-L-glutamate => N-Acetyl-L-glutamate 5-phosphate. ATP + N-Acetyl-L-glutamate <=> ADP + N-Acetyl-L-glutamate 5-phosphate (R02649, EC 2.7.2.8). Catalysed by acetylglutamate kinase: argB (FLP15_08740).
3. N-Acetyl-L-glutamate 5-phosphate => N-Acetyl-L-glutamate 5-semialdehyde. N-Acetyl-L-glutamate 5-semialdehyde + Orthophosphate + NADP+ <=> N-Acetyl-L-glutamate 5-phosphate + NADPH + H+ (R03443, EC 1.2.1.38). Catalysed by N-acetyl-gamma-glutamyl-phosphate reductase: FLP15_08725.
4. N-Acetyl-L-glutamate 5-semialdehyde => N-Acetylornithine. Reaction R02283. No gene is listed for this step.
5. N-Acetylornithine => L-Ornithine. N-Acetylornithine + H2O <=> Acetate + L-Ornithine (R00669, EC 3.5.1.16). Catalysed by acetylornithine deacetylase: FLP15_04715, FLP15_05465. Alternatively: N-Acetylornithine + L-Glutamate <=> L-Ornithine + N-Acetyl-L-glutamate (R02282, EC 2.3.1.35). Catalysed by glutamate N-acetyltransferase / amino-acid N-acetyltransferase: argJ.

Leucine biosynthesis, 2-oxoisovalerate => 2-oxoisocaproate (module M00432, partly present):
1. 3-Methyl-2-oxobutanoic acid + Acetyl-CoA => alpha-Isopropylmalate. alpha-Isopropylmalate + CoA <=> Acetyl-CoA + 3-Methyl-2-oxobutanoic acid + H2O (R01213, EC 2.3.3.13). Catalysed by 2-isopropylmalate synthase: FLP15_08865.
2. alpha-Isopropylmalate => (2R,3S)-3-Isopropylmalate. alpha-Isopropylmalate <=> 2-Isopropylmaleate + H2O (R03968, EC 4.2.1.33). Catalysed by 3-isopropylmalate/(R)-2-methylmalate dehydratase large subunit: leuC (FLP15_08855); 3-isopropylmalate/(R)-2-methylmalate dehydratase small subunit: leuD (FLP15_08850). Then: (2R,3S)-3-Isopropylmalate <=> 2-Isopropylmaleate + H2O (R04001, EC 4.2.1.33). Catalysed by 3-isopropylmalate/(R)-2-methylmalate dehydratase large subunit: leuC; 3-isopropylmalate/(R)-2-methylmalate dehydratase small subunit: leuD.
3. (2R,3S)-3-Isopropylmalate => 4-Methyl-2-oxopentanoate. Reaction R04426 then R01652. No gene is listed for this step.

Further reactions:
(R)-2-Methylmalate => 2-Methylmaleate. (R)-2-Methylmalate <=> 2-Methylmaleate + H2O (R03896, EC 4.2.1.35). Catalysed by 3-isopropylmalate/(R)-2-methylmalate dehydratase large subunit: leuC; 3-isopropylmalate/(R)-2-methylmalate dehydratase small subunit: leuD.
2-Methylmaleate => D-erythro-3-Methylmalate. 2-Methylmaleate + H2O <=> D-erythro-3-Methylmalate (R03898, EC 4.2.1.35). Catalysed by 3-isopropylmalate/(R)-2-methylmalate dehydratase large subunit: leuC; 3-isopropylmalate/(R)-2-methylmalate dehydratase small subunit: leuD.
Oxaloacetate + Acetyl-CoA => Citrate. Citrate + CoA <=> Acetyl-CoA + H2O + Oxaloacetate (R00351, EC 2.3.3.5). Catalysed by 2-methylcitrate synthase: FLP15_06170.
L-Aspartate => 4-Phospho-L-aspartate. ATP + L-Aspartate <=> ADP + 4-Phospho-L-aspartate (R00480, EC 2.7.2.4). Catalysed by aspartate kinase: FLP15_06550.
4-Phospho-L-aspartate => L-Aspartate 4-semialdehyde. L-Aspartate 4-semialdehyde + Orthophosphate + NADP+ <=> 4-Phospho-L-aspartate + NADPH + H+ (R02291, EC 1.2.1.11). Catalysed by aspartate-semialdehyde dehydrogenase: FLP15_11105.
2-Oxoglutarate <=> L-Glutamate. L-Alanine + 2-Oxoglutarate <=> Pyruvate + L-Glutamate (R00258, EC 2.6.1.2). Catalysed by alanine-synthesizing transaminase: FLP15_03545.
2-Oxoglutarate => Succinyl-CoA. 2-Oxoglutarate + CoA + NAD+ <=> Succinyl-CoA + CO2 + NADH + H+ (R08549, EC 1.2.1.105). Catalysed by dihydrolipoyl dehydrogenase: lpdA.
2-Oxoadipate => Glutaryl-CoA. 2-Oxoadipate + CoA + NAD+ <=> Glutaryl-CoA + CO2 + NADH + H+ (R01933, EC 1.2.1.-). Catalysed by dihydrolipoyl dehydrogenase: lpdA.
(S)-2-Acetolactate => (R)-Acetoin. (S)-2-Acetolactate <=> (R)-Acetoin + CO2 (R02948, EC 4.1.1.5). Catalysed by acetolactate decarboxylase: FLP15_08710, budA (FLP15_08815).
3-Methyl-2-oxobutanoic acid => 2-Methylpropanoyl-CoA. 3-Methyl-2-oxobutanoic acid + CoA + NAD+ <=> 2-Methylpropanoyl-CoA + CO2 + NADH + H+ (R01210, EC 1.2.1.25). Catalysed by dihydrolipoyl dehydrogenase: lpdA.
2-Oxobutanoate <=> (S)-2-Aminobutanoate. (S)-2-Aminobutanoate + 2-Oxoglutarate <=> 2-Oxobutanoate + L-Glutamate (R10991, EC 2.6.1.42). Catalysed by branched-chain amino acid aminotransferase: FLP15_09360.
(S)-3-Methyl-2-oxopentanoic acid => (S)-2-Methylbutanoyl-CoA. (S)-3-Methyl-2-oxopentanoic acid + CoA + NAD+ <=> (S)-2-Methylbutanoyl-CoA + CO2 + NADH + H+ (R03171, EC 1.2.1.25). Catalysed by dihydrolipoyl dehydrogenase: lpdA.
alpha-Isopropylmalate => (2R,3S)-3-Isopropylmalate. (2R,3S)-3-Isopropylmalate <=> alpha-Isopropylmalate (R10170, EC 4.2.1.33). Catalysed by 3-isopropylmalate/(R)-2-methylmalate dehydratase large subunit: leuC; 3-isopropylmalate/(R)-2-methylmalate dehydratase small subunit: leuD.
4-Methyl-2-oxopentanoate <=> L-Leucine. L-Leucine + 2-Oxoglutarate <=> 4-Methyl-2-oxopentanoate + L-Glutamate (R01090, EC 2.6.1.42). Catalysed by branched-chain amino acid aminotransferase: FLP15_09360.
4-Methyl-2-oxopentanoate => 3-Methylbutanoyl-CoA. 4-Methyl-2-oxopentanoate + CoA + NAD+ <=> 3-Methylbutanoyl-CoA + CO2 + NADH + H+ (R01651, EC 1.2.1.25). Catalysed by dihydrolipoyl dehydrogenase: lpdA.
2-(2'-Methylthio)ethylmalic acid <=> 3-(2'-Methylthio)ethylmalic acid (R08620, EC 4.2.1.170). Catalysed by 3-isopropylmalate/(R)-2-methylmalate dehydratase large subunit: leuC.
Links 2-Oxo-5-methylthiopentanoic acid and Homomethionine. 2-Oxo-5-methylthiopentanoic acid + L-Amino acid <=> Homomethionine + 2-Oxo acid (R08622, EC 2.6.1.-). Catalysed by branched-chain amino acid aminotransferase: FLP15_09360.
2-(3'-Methylthio)propylmalic acid <=> 3-(3'-Methylthio)propylmalic acid (R08624, EC 4.2.1.170). Catalysed by 3-isopropylmalate/(R)-2-methylmalate dehydratase large subunit: leuC.
Links 2-Oxo-6-methylthiohexanoic acid and Dihomomethionine. 2-Oxo-6-methylthiohexanoic acid + L-Amino acid <=> Dihomomethionine + 2-Oxo acid (R08626, EC 2.6.1.-). Catalysed by branched-chain amino acid aminotransferase: FLP15_09360.
2-(4'-Methylthio)butylmalic acid <=> 3-(4'-Methylthio)butylmalic acid (R08628, EC 4.2.1.170). Catalysed by 3-isopropylmalate/(R)-2-methylmalate dehydratase large subunit: leuC.
2-(5'-Methylthio)pentylmalic acid <=> 3-(5'-Methylthio)pentylmalic acid (R08634, EC 4.2.1.170). Catalysed by 3-isopropylmalate/(R)-2-methylmalate dehydratase large subunit: leuC.
2-(6'-Methylthio)hexylmalic acid <=> 3-(6'-Methylthio)hexylmalic acid (R08641, EC 4.2.1.170). Catalysed by 3-isopropylmalate/(R)-2-methylmalate dehydratase large subunit: leuC.
2-(7'-Methylthio)heptylmalic acid <=> 3-(7'-Methylthio)heptylmalic acid (R08645, EC 4.2.1.170). Catalysed by 3-isopropylmalate/(R)-2-methylmalate dehydratase large subunit: leuC.

Modules complete in this genome:
Valine/isoleucine biosynthesis, pyruvate => valine / 2-oxobutanoate => isoleucine (M00019)
Pyruvate oxidation, pyruvate => acetyl-CoA (M00307)
